One subsystem of Brevibacterium_linens_Metacyc (JunGeng/Microbiota-D3), a genome-scale metabolic model of Brevibacterium linens: 3 reactions and 4 genes.

1. argininosuccinate lyase;argininosuccinase, EC 4.3.2.1
   L-arginino-succinate <-> L-arginine + fumarate  (system)
   Genes: WP_062861867.1

2. acetylornithine aminotransferase;acetylornithine transaminase;N-acetylornithine aminotransferase, EC 2.6.1.11
   2-oxoglutarate + N-acetyl-L-ornithine <-> N-acetyl-L-glutamate 5-semialdehyde + L-glutamate  (system)
   Genes: WP_062861870.1

3. carbamoyl phosphate synthase;carbamoyl-phosphate synthetase;carbamoyl phosphate synthetase;glutamine-dependent carbamoyl-phosphate synthase;carbamoyl-phosphate synthase (glutamine-hydrolysing), EC 6.3.5.5
   2 ATP + L-glutamine + hydrogencarbonate + H2O -> 2 ADP + carbamoyl phosphate + L-glutamate + 2 H+ + phosphate  (system)
   Genes: WP_062861726.1 or WP_062861727.1

Genes: WP_062861867.1, WP_062861870.1, WP_062861726.1, WP_062861727.1

Subsystem: L-arginine biosynthesis III (via N-acetyl-L-citrulline)